A KEGG organism pathway
Organism: Flavobacterium galactosidilyticum (Prokaryotes > Bacteria > Bacteroidota > Flavobacterium)
Genes are placed on KEGG's reference pathway by orthology. The organism may not use every step.

Reaction sequence 1:
Step 1: ADP => dADP. dADP + Thioredoxin disulfide + H2O <=> Thioredoxin + ADP (R02017, EC 1.17.4.1). Catalysed by ribonucleoside-diphosphate reductase alpha chain: LNP27_05630; ribonucleoside-diphosphate reductase beta chain: LNP27_05625.
Step 2: dADP <=> dATP. ATP + dADP <=> ADP + dATP (R01137, EC 2.7.4.6). Catalysed by nucleoside-diphosphate kinase: LNP27_07485.
Step 3: New starting compound: GDP => dGDP. dGDP + Thioredoxin disulfide + H2O <=> GDP + Thioredoxin (R02019, EC 1.17.4.1). Catalysed by ribonucleoside-diphosphate reductase alpha chain: LNP27_05630; ribonucleoside-diphosphate reductase beta chain: LNP27_05625.
Step 4: dGDP <=> dGTP. ATP + dGDP <=> ADP + dGTP (R01857, EC 2.7.4.6). Catalysed by nucleoside-diphosphate kinase: LNP27_07485.
Step 5: New starting compound: CDP => dCDP. dCDP + Thioredoxin disulfide + H2O <=> Thioredoxin + CDP (R02024, EC 1.17.4.1). Catalysed by ribonucleoside-diphosphate reductase alpha chain: LNP27_05630; ribonucleoside-diphosphate reductase beta chain: LNP27_05625.
Step 6: dCDP <=> dCTP. ATP + dCDP <=> ADP + dCTP (R02326, EC 2.7.4.6). Catalysed by nucleoside-diphosphate kinase: LNP27_07485.
Step 7: New starting compound: UDP <=> dUDP. dUDP + Thioredoxin disulfide + H2O <=> Thioredoxin + UDP (R02018, EC 1.17.4.1). Catalysed by ribonucleoside-diphosphate reductase alpha chain: LNP27_05630; ribonucleoside-diphosphate reductase beta chain: LNP27_05625.
Step 8: dUDP <=> dUTP. ATP + dUDP <=> ADP + dUTP (R02331, EC 2.7.4.6). Catalysed by nucleoside-diphosphate kinase: LNP27_07485.

Reaction sequence 2:
Step 1: IMP => Xanthosine 5'-phosphate. IMP + NAD+ + H2O <=> Xanthosine 5'-phosphate + NADH + H+ (R01130, EC 1.1.1.205). Catalysed by IMP dehydrogenase: guaB (LNP27_05530).
Step 2: Xanthosine 5'-phosphate => GMP. ATP + Xanthosine 5'-phosphate + Ammonia <=> AMP + Diphosphate + GMP (R01230, EC 6.3.5.2). Catalysed by GMP synthase (glutamine-hydrolysing): guaA (LNP27_00090). Alternatively: ATP + Xanthosine 5'-phosphate + L-Glutamine + H2O <=> AMP + Diphosphate + GMP + L-Glutamate (R01231, EC 6.3.5.2). Catalysed by GMP synthase (glutamine-hydrolysing): guaA.
Step 3: GMP <=> GDP. ATP + GMP <=> ADP + GDP (R00332, EC 2.7.4.8). Catalysed by guanylate kinase: gmk (LNP27_04575).
Step 4: GDP <=> GTP. ATP + GDP <=> ADP + GTP (R00330, EC 2.7.4.6). Catalysed by nucleoside-diphosphate kinase: LNP27_07485.

Reaction sequence 3:
Step 1: UMP <=> UDP. ATP + UMP <=> ADP + UDP (R00158, EC 2.7.4.22). Catalysed by uridylate kinase: pyrH (LNP27_05375).
Step 2: UDP <=> UTP. ATP + UDP <=> ADP + UTP (R00156, EC 2.7.4.6). Catalysed by nucleoside-diphosphate kinase: LNP27_07485.
Step 3: UTP => CTP. ATP + UTP + Ammonia <=> ADP + Orthophosphate + CTP (R00571, EC 6.3.4.2). Catalysed by CTP synthase: LNP27_00070. Alternatively: ATP + UTP + L-Glutamine + H2O <=> ADP + Orthophosphate + CTP + L-Glutamate (R00573, EC 6.3.4.2). Catalysed by CTP synthase: LNP27_00070.
Step 4: CTP <=> CDP. ATP + CDP <=> ADP + CTP (R00570, EC 2.7.4.6). Catalysed by nucleoside-diphosphate kinase: LNP27_07485.

Reaction sequence 4:
Step 1: IMP => N6-(1,2-Dicarboxyethyl)-AMP. GTP + IMP + L-Aspartate <=> GDP + Orthophosphate + N6-(1,2-Dicarboxyethyl)-AMP (R01135, EC 6.3.4.4). Catalysed by adenylosuccinate synthase: LNP27_00355.
Step 2: N6-(1,2-Dicarboxyethyl)-AMP => AMP. N6-(1,2-Dicarboxyethyl)-AMP <=> Fumarate + AMP (R01083, EC 4.3.2.2). Catalysed by adenylosuccinate lyase: purB (LNP27_13850).
Step 3: AMP <=> ADP. ATP + AMP <=> 2 ADP (R00127, EC 2.7.4.3). Catalysed by adenylate kinase: LNP27_01585.
Step 4: ADP <=> ATP. ATP + NDP <=> ADP + Nucleoside triphosphate (R00331, EC 2.7.4.6). Catalysed by nucleoside-diphosphate kinase: LNP27_07485.

Reaction sequence 5 (genes listed for only part of it):
Step 1: UDP <=> dUDP. Reaction R02018 (LNP27_05630, LNP27_05625), as in step 7 of reaction sequence 1.
Step 2: dUDP <=> dUTP. Reaction R02331 (LNP27_07485), as in step 8 of reaction sequence 1.
Step 3: dUTP => dUMP. dUTP + H2O <=> dUMP + Diphosphate (R02100, EC 3.6.1.23). Catalysed by dUTP diphosphatase: dut (LNP27_03670).
Step 4: dUMP => dTMP. dUMP + 5,10-Methylenetetrahydrofolate <=> Dihydrofolate + dTMP (R02101, EC 2.1.1.45). Catalysed by thymidylate synthase: LNP27_02155, LNP27_09150.
Step 5: dTMP => dTDP. Reaction R02094. No gene is listed for this step.
Step 6: dTDP <=> dTTP. ATP + dTDP <=> ADP + dTTP (R02093, EC 2.7.4.6). Catalysed by nucleoside-diphosphate kinase: LNP27_07485.

Reaction sequence 6 (genes listed for only part of it):
Step 1: AMP => IMP. Reaction R00181. No gene is listed for this step.
Step 2: IMP => Inosine. IMP + H2O <=> Inosine + Orthophosphate (R01126, EC 3.1.3.5). Catalysed by 5'-nucleotidase: LNP27_12495; 5'/3'-nucleotidase: surE (LNP27_02250).
Step 3: From the substrate of step 1: AMP => Adenosine. AMP + H2O <=> Adenosine + Orthophosphate (R00183, EC 3.1.3.5). Catalysed by 5'-nucleotidase: LNP27_12495; 5'/3'-nucleotidase: surE.
Step 4: Adenosine => Inosine. Adenosine + H2O <=> Inosine + Ammonia (R01560, EC 3.5.4.4). Catalysed by adenosine deaminase: LNP27_13200.
Step 5: Inosine <=> Hypoxanthine. Inosine + Orthophosphate <=> Hypoxanthine + alpha-D-Ribose 1-phosphate (R01863, EC 2.4.2.1). Catalysed by purine-nucleoside phosphorylase: LNP27_14860.
Step 6: Hypoxanthine => Xanthine. Reaction R01768 or R01769. No gene is listed for this step.
Step 7: Xanthine => Urate. Reaction R02103 or R02107. No gene is listed for this step.

Reaction sequence 7 (genes listed for only part of it):
Step 1: GMP => Guanosine. GMP + H2O <=> Guanosine + Orthophosphate (R01227, EC 3.1.3.5). Catalysed by 5'-nucleotidase: LNP27_12495; 5'/3'-nucleotidase: surE.
Step 2: Guanosine <=> Guanine. Guanosine + Orthophosphate <=> Guanine + alpha-D-Ribose 1-phosphate (R02147, EC 2.4.2.1). Catalysed by purine-nucleoside phosphorylase: LNP27_14860.
Step 3: Guanine => Xanthine. Reaction R01676. No gene is listed for this step.
Step 4: Xanthine => Urate. Reaction R02103 or R02107. No gene is listed for this step.

Further reactions:
* Adenine <=> AMP. AMP + Diphosphate <=> Adenine + 5-Phospho-alpha-D-ribose 1-diphosphate (R00190, EC 2.4.2.7). Catalysed by adenine phosphoribosyltransferase: LNP27_09870.
* Hypoxanthine => IMP. IMP + Diphosphate <=> Hypoxanthine + 5-Phospho-alpha-D-ribose 1-diphosphate (R01132, EC 2.4.2.8). Catalysed by hypoxanthine phosphoribosyltransferase: hpt (LNP27_01590).
* dGTP => Deoxyguanosine. dGTP + H2O <=> Deoxyguanosine + Triphosphate (R01856, EC 3.1.5.1). Catalysed by dGTPase: LNP27_05660.
* dGMP => Deoxyguanosine. dGMP + H2O <=> Deoxyguanosine + Orthophosphate (R01968, EC 3.1.3.5). Catalysed by 5'-nucleotidase: LNP27_12495; 5'/3'-nucleotidase: surE.
* Deoxyguanosine <=> Guanine. Deoxyguanosine + Orthophosphate <=> Guanine + 2-Deoxy-D-ribose 1-phosphate (R01969, EC 2.4.2.1). Catalysed by purine-nucleoside phosphorylase: LNP27_14860.
* Guanine => GMP. GMP + Diphosphate <=> Guanine + 5-Phospho-alpha-D-ribose 1-diphosphate (R01229, EC 2.4.2.8). Catalysed by hypoxanthine phosphoribosyltransferase: hpt.
* dGMP <=> dGDP. ATP + dGMP <=> ADP + dGDP (R02090, EC 2.7.4.8). Catalysed by guanylate kinase: gmk.
* Uracil => UMP. UMP + Diphosphate <=> Uracil + 5-Phospho-alpha-D-ribose 1-diphosphate (R00966, EC 2.4.2.9). Catalysed by uracil phosphoribosyltransferase: upp (LNP27_03765); pyrimidine operon attenuation protein / uracil phosphoribosyltransferase: pyrR (LNP27_08910), LNP27_14125.
* UMP => Uridine. UMP + H2O <=> Uridine + Orthophosphate (R00963, EC 3.1.3.5). Catalysed by 5'-nucleotidase: LNP27_12495; 5'/3'-nucleotidase: surE.
* Uridine => UMP. ATP + Uridine <=> ADP + UMP (R00964, EC 2.7.1.48). Catalysed by uridine kinase: udk (LNP27_00045).
* Uridine => UMP. GTP + Uridine <=> GDP + UMP (R00968, EC 2.7.1.48). Catalysed by uridine kinase: udk.
* Uridine <=> Uracil. Uridine + Orthophosphate <=> Uracil + alpha-D-Ribose 1-phosphate (R01876, EC 2.4.2.3). Catalysed by uridine phosphorylase: LNP27_11480.
* CMP => Cytidine. CMP + H2O <=> Cytidine + Orthophosphate (R00511, EC 3.1.3.5). Catalysed by 5'-nucleotidase: LNP27_12495; 5'/3'-nucleotidase: surE.
* Cytidine => CMP. ATP + Cytidine <=> ADP + CMP (R00513, EC 2.7.1.48). Catalysed by uridine kinase: udk.
* CMP <=> CDP. ATP + CMP <=> ADP + CDP (R00512, EC 2.7.4.25). Catalysed by CMP/dCMP kinase: cmk (LNP27_12125).
* Cytidine => CMP. GTP + Cytidine <=> GDP + CMP (R00517, EC 2.7.1.48). Catalysed by uridine kinase: udk.
* Cytidine => Uridine. Cytidine + H2O <=> Uridine + Ammonia (R01878, EC 3.5.4.5). Catalysed by cytidine deaminase: cdd (LNP27_01725).
* dCMP => dUMP. dCMP + H2O <=> dUMP + Ammonia (R01663, EC 3.5.4.12). Catalysed by dCMP deaminase: LNP27_05590.
* dUMP => Deoxyuridine. dUMP + H2O <=> Deoxyuridine + Orthophosphate (R02102, EC 3.1.3.5). Catalysed by 5'-nucleotidase: LNP27_12495; 5'/3'-nucleotidase: surE.
* Deoxyuridine => dUMP. ATP + Deoxyuridine <=> ADP + dUMP (R02099, EC 2.7.1.21). Catalysed by thymidine kinase: LNP27_05315.
* dCMP => Deoxycytidine. dCMP + H2O <=> Deoxycytidine + Orthophosphate (R01664, EC 3.1.3.5). Catalysed by 5'-nucleotidase: LNP27_12495; 5'/3'-nucleotidase: surE.
* Deoxycytidine => dCMP. ATP + Deoxycytidine <=> ADP + dCMP (R01666, EC 2.7.1.74). Catalysed by deoxyadenosine/deoxycytidine kinase: LNP27_02110.
* dCMP <=> dCDP. ATP + dCMP <=> ADP + dCDP (R01665, EC 2.7.4.25). Catalysed by CMP/dCMP kinase: cmk.
* Deoxycytidine => Deoxyuridine. Deoxycytidine + H2O <=> Deoxyuridine + Ammonia (R02485, EC 3.5.4.5). Catalysed by cytidine deaminase: cdd.
* dTMP => Thymidine. dTMP + H2O <=> Thymidine + Orthophosphate (R01569, EC 3.1.3.5). Catalysed by 5'-nucleotidase: LNP27_12495; 5'/3'-nucleotidase: surE.
* Thymidine => dTMP. ATP + Thymidine <=> ADP + dTMP (R01567, EC 2.7.1.21). Catalysed by thymidine kinase: LNP27_05315.
* dTTP => dTMP. dTTP + H2O <=> dTMP + Diphosphate (R11323, EC 3.6.1.-). Catalysed by nucleoside triphosphate pyrophosphatase: LNP27_10300.
* Adenosine <=> Adenine. Adenosine + Orthophosphate <=> Adenine + alpha-D-Ribose 1-phosphate (R01561, EC 2.4.2.1). Catalysed by purine-nucleoside phosphorylase: LNP27_14860.
* Xanthine => Xanthosine 5'-phosphate. Xanthosine 5'-phosphate + Diphosphate <=> Xanthine + 5-Phospho-alpha-D-ribose 1-diphosphate (R02142, EC 2.4.2.8). Catalysed by hypoxanthine phosphoribosyltransferase: hpt.
* Xanthosine 5'-phosphate => Xanthosine. Xanthosine 5'-phosphate + H2O <=> Xanthosine + Orthophosphate (R02719, EC 3.1.3.5). Catalysed by 5'-nucleotidase: LNP27_12495; 5'/3'-nucleotidase: surE.
* Xanthosine <=> Xanthine. Xanthosine + Orthophosphate <=> Xanthine + alpha-D-Ribose 1-phosphate (R02297, EC 2.4.2.1). Catalysed by purine-nucleoside phosphorylase: LNP27_14860.
* ATP => dATP. ATP + Formate <=> dATP + CO2 + H2O (R11634, EC 1.1.98.6). Catalysed by ribonucleoside-triphosphate reductase (formate): LNP27_07340.
* GTP => dGTP. GTP + Formate <=> dGTP + CO2 + H2O (R11633, EC 1.1.98.6). Catalysed by ribonucleoside-triphosphate reductase (formate): LNP27_07340.
* UTP => UMP. UTP + H2O <=> UMP + Diphosphate (R00662, EC 3.6.1.-). Catalysed by nucleoside triphosphate pyrophosphatase: LNP27_10300.
* UTP => dUTP. UTP + Formate <=> dUTP + CO2 + H2O (R11635, EC 1.1.98.6). Catalysed by ribonucleoside-triphosphate reductase (formate): LNP27_07340.
* CTP => CMP. CTP + H2O <=> CMP + Diphosphate (R00515, EC 3.6.1.-). Catalysed by nucleoside triphosphate pyrophosphatase: LNP27_10300.
* CTP => dCTP. CTP + Formate <=> dCTP + CO2 + H2O (R11636, EC 1.1.98.6). Catalysed by ribonucleoside-triphosphate reductase (formate): LNP27_07340.
* XTP => Xanthosine 5'-phosphate. XTP + H2O <=> Xanthosine 5'-phosphate + Diphosphate (R02720, EC 3.6.1.66). Catalysed by XTP/dITP diphosphohydrolase: LNP27_05545.
* dIDP <=> dITP. ATP + dIDP <=> ADP + dITP (R03530, EC 2.7.4.6). Catalysed by nucleoside-diphosphate kinase: LNP27_07485.
* dITP => 2'-Deoxyinosine 5'-phosphate. dITP + H2O <=> 2'-Deoxyinosine 5'-phosphate + Diphosphate (R03531, EC 3.6.1.66). Catalysed by XTP/dITP diphosphohydrolase: LNP27_05545.
* 2'-Deoxyinosine 5'-phosphate => Deoxyinosine. 2'-Deoxyinosine 5'-phosphate + H2O <=> Deoxyinosine + Orthophosphate (R12958, EC 3.1.3.5). Catalysed by 5'-nucleotidase: LNP27_12495; 5'/3'-nucleotidase: surE.
* Deoxyinosine <=> Hypoxanthine. Deoxyinosine + Orthophosphate <=> Hypoxanthine + 2-Deoxy-D-ribose 1-phosphate (R02748, EC 2.4.2.1). Catalysed by purine-nucleoside phosphorylase: LNP27_14860.
* IDP <=> ITP. ATP + IDP <=> ADP + ITP (R00722, EC 2.7.4.6). Catalysed by nucleoside-diphosphate kinase: LNP27_07485.
* dAMP <=> dADP. ATP + dAMP <=> ADP + dADP (R01547, EC 2.7.4.3). Catalysed by adenylate kinase: LNP27_01585.
* dAMP => Deoxyadenosine. dAMP + H2O <=> Deoxyadenosine + Orthophosphate (R02088, EC 3.1.3.5). Catalysed by 5'-nucleotidase: LNP27_12495; 5'/3'-nucleotidase: surE.
* Deoxyadenosine => dAMP. ATP + Deoxyadenosine <=> ADP + dAMP (R02089, EC 2.7.1.76). Catalysed by deoxyadenosine/deoxycytidine kinase: LNP27_02110.
* Deoxyadenosine => Deoxyinosine. Deoxyadenosine + H2O <=> Deoxyinosine + Ammonia (R02556, EC 3.5.4.4). Catalysed by adenosine deaminase: LNP27_13200.
* Deoxyadenosine <=> Adenine. Deoxyadenosine + Orthophosphate <=> Adenine + 2-Deoxy-D-ribose 1-phosphate (R02557, EC 2.4.2.1). Catalysed by purine-nucleoside phosphorylase: LNP27_14860.

This pathway is Nucleotide metabolism - Flavobacterium galactosidilyticum.
KEGG pathway fgc01232
Class: Pathway map

Modules complete in this genome:
* Adenine ribonucleotide biosynthesis, IMP => ADP,ATP (M00049)
* Guanine ribonucleotide biosynthesis, IMP => GDP,GTP (M00050)
* Pyrimidine ribonucleotide biosynthesis, UMP => UDP/UTP,CDP/CTP (M00052)
* Deoxyribonucleotide biosynthesis, ADP/GDP/CDP/UDP => dATP/dGTP/dCTP/dUTP (M00053)
